One subsystem of Reduced_model_CF_ZeLa_P6_Bio148 (LewisLabUCSD/iCHO3K), a genome-scale metabolic model of an organism or community that the file does not name: 53 reactions and 98 genes.

1. Lactosylceramide 4-alpha-galactosyltransferase
   galactosyl glucosyl ceramide + udpgalactose -> proton + udp c9h11n2o12p2 + trihexosyl ceramide  (cytosol)
   Genes: A4galt

2. Alkaline Ceramidase 1 (Acer1) Or Alkaline Ceramidase 3 (Acer3)
   h2o + n-acylsphingosine -> r total + sphingosine cytosol  (endoplasmic reticulum)
   Genes: Acer1 or Acer3

3. Alkaline Ceramidase 2 (Acer2) Or Alkaline Ceramidase 3 (Acer3)
   h2o + dihydroceramide -> r total + sphinganine  (Golgi apparatus)
   Genes: Acer2 or Acer3

4. Alkaline Ceramidase 3 (Acer3) Or Alkaline Ceramidase 2 (Acer2)
   h2o + phytoceramide -> r total + phytosphingosine  (Golgi apparatus)
   Genes: Acer3 or Acer2

5. Alkaline Ceramidase 3 (Acer3)
   h2o + phytoceramide -> r total + phytosphingosine  (endoplasmic reticulum)
   Genes: Acer3

6. Arylsulfatase A
   h2o + sulfatide galactocerebroside -> proton + sulfate + d-galactosyl-n-acylsphingosine  (lysosome)
   Genes: Arsa

7. Galactocerebrosidase
   h2o + d-galactosyl-n-acylsphingosine -> d-galactose + n-acylsphingosine  (lysosome)
   Genes: Galc

8. N-acylsphingosine amidohydrolase
   h2o + n-acylsphingosine -> rtotal c + sphingosine cytosol  (lysosome)
   Genes: Asah1

9. UDP-GlcNac:Betagal Beta-1, 3-N-Acetylglucosaminyltransferase 3, Golgi Apparatus
   udpgalactose + d-glucosyl-n-acylsphingosine -> proton + udp c9h11n2o12p2 + galactosyl glucosyl ceramide  (Golgi apparatus)
   Genes: B3gnt3

10. Lactosylceramide alpha-2,3-sialyltransferase, Golgi apparatus
   galactosyl glucosyl ceramide + cmp-n-acetylneuraminate -> proton + cmp c9h12n3o8p + alpha-n-acetylneuraminosyl-(2->3)-beta-d-galactosyl-(1->4)-beta-d-glucosylceramide(1-); gm3  (Golgi apparatus)
   Genes: St3gal5

11. Beta-galactoside alpha-2,3-sialyltransferase
   cmp-n-acetylneuraminate + alpha-n-acetylneuraminosyl-(2->3)-beta-d-galactosyl-(1->4)-beta-d-glucosylceramide(1-); gm3 -> proton + cmp c9h12n3o8p + gd3  (Golgi apparatus)
   Genes: St8sia1

12. Ganglioside O-acetylation
   acetyl-coa + gd3 -> coenzyme a + 9-o-acetylated gd3  (Golgi apparatus)
   Genes: Slc33a1

13. Beta-Galactosidase, Lysosomal
   h2o + gd1b -> d-galactose + gd2  (lysosome)
   Genes: Glb1

14. Hexosaminidase A, Lysosomal
   h2o + gd2 -> n-acetyl-d-galactosamine + gd3  (lysosome)
   Genes: (Hexa and LOC100756663) or LOC100756951 or LOC100766960

15. Ganglioside O-acetylation
   acetyl-coa + gd3 -> coenzyme a + 9-o-acetylated gd3  (cytosol)
   Genes: Slc33a1

16. galactosidase, alpha
   h2o + digalactosylceramide -> d-galactose + d-galactosyl-n-acylsphingosine  (lysosome)
   Genes: Gla

17. Sialidase, Lysosomal (Neu1)
   h2o + alpha-n-acetylneuraminosyl-(2->3)-beta-d-galactosyl-(1->4)-beta-d-glucosylceramide(1-); gm3 -> n-acetylneuraminate + galactosyl glucosyl ceramide  (lysosome)
   Genes: Glb1 and Neu1 and Ctsa and Galns

18. Beta-galactosidase
   h2o + galactosyl glucosyl ceramide -> d-galactose + d-glucosyl-n-acylsphingosine  (lysosome)
   Genes: (Galns and Glb1 and Ctsa) or (Glb1 and Ctsa)

19. Glucosylceramidase
   h2o + d-glucosyl-n-acylsphingosine -> d-glucose + n-acylsphingosine  (lysosome)
   Genes: Gba1

20. Sialidase, Cytosol (Neu2)
   h2o + n-acetylneuraminosyl-d-galactosyl-n-acetyl-d-galactosaminyl-(n-acetylneuraminosyl)-d-galactosyl-d-glucosylceramide dianion -> n-acetylneuraminate + ganglioside gm1  (cytosol)
   Genes: Neu2

21. Sialidase, Cytosol (Neu2)
   h2o + ganglioside gm1 -> n-acetylneuraminate + gibberellin a1(1-)  (cytosol)
   Genes: Neu2

22. Sialidase, Cytosol (Neu2)
   h2o + gt1b -> n-acetylneuraminate + gd1b  (cytosol)
   Genes: Neu2

23. Sialidase, Cytosol (Neu2)
   h2o + gd1b -> n-acetylneuraminate + ganglioside gm1  (cytosol)
   Genes: Neu2

24. Sialidase, Cytosol (Neu2)
   h2o + n-acetyl-beta-d-galactosaminyl-(1->4)-[alpha-n-acetylneuraminosyl-(2->3)]-beta-d-galactosyl-beta-d-glucosyl-(1<->1)-ceramide anion -> n-acetylneuraminate + gibberellin a2  (cytosol)
   Genes: Neu2

25. Sialidase, Plasma Membrane (Neu3)
   h2o + gq1b -> n-acetylneuraminate + gt1b  (extracellular space)
   Genes: Neu3

26. Sialidase, Plasma Membrane (Neu3)
   h2o + gt1b -> n-acetylneuraminate + gd1b  (extracellular space)
   Genes: Neu3

27. Sialidase, Plasma Membrane (Neu3)
   h2o + gd1b -> ganglioside gm1 + n-acetylneuraminate  (extracellular space)
   Genes: Neu3

28. Sialidase, Nucleus (Neu3 Or Neu1)
   h2o + n-acetylneuraminosyl-d-galactosyl-n-acetyl-d-galactosaminyl-(n-acetylneuraminosyl)-d-galactosyl-d-glucosylceramide dianion -> n-acetylneuraminate + ganglioside gm1  (nucleus)
   Genes: Neu3 or Neu1

29. sphingoid base-phosphate phosphatase (sphinganine 1-phosphatase), endoplasmic reticulum, EC 3.1.3, 3.1.3.-, 3.1.3.4
   h2o + sphinganine 1 phosphate c18h39no5p -> phosphate + sphinganine c18h40no2  (endoplasmic reticulum)
   Genes: Sgpp1 or Sgpp2

30. sphingoid base-phosphate phosphatase (sphinganine 1-phosphatase), endoplasmic reticulum, EC 3.1.3.4
   h2o + sphingosine 1-phosphate -> phosphate + sphingosine cytosol  (endoplasmic reticulum)
   Genes: Sgpp1 or Sgpp2

31. serine C-palmitoyltransferase, EC 2.3.1.50
   proton + l-serine + palmitoyl-coa (n-c16:0coa) -> co2 + coenzyme a + 3 dehydrosphinganine c18h38no2  (cytosol)
   Genes: (Sptlc1 and Sptlc2) or (Sptlc1 and Sptlc3)

32. 3-Dehydrosphinganine reductase, EC 1.1.1.102
   proton + nicotinamide adenine dinucleotide phosphate - reduced + 3 dehydrosphinganine c18h38no2 -> nicotinamide adenine dinucleotide phosphate + sphinganine c18h40no2  (cytosol)
   Genes: Kdsr

33. Sphingosine N-Acyltransferase
   sphinganine c18h40no2 + rtotal2coa c -> proton + coenzyme a + dihydroceramide  (cytosol)
   Genes: Cers4 or Cers5 or Cers2 or Cers3 or Cers6 or Cers1

34. Sphingolipid C-4 Hydroxylase (Des2)
   proton + o2 + nicotinamide adenine dinucleotide phosphate - reduced + dihydroceramide -> h2o + nicotinamide adenine dinucleotide phosphate + phytoceramide  (cytosol)
   Genes: Degs2

35. dihydroceramide desaturase
   flavin adenine dinucleotide oxidized + dihydroceramide -> flavin adenine dinucleotide reduced + n-acylsphingosine  (cytosol)
   Genes: LOC100760423 or Degs2

36. Ceramide kinase
   atp c10h12n5o13p3 + n-acylsphingosine -> proton + adp c10h12n5o10p2 + ceramide 1-phosphate(2-)  (cytosol)
   Genes: Cerk

37. Sphingosine N-Acyltransferase
   proton + coenzyme a + n-acylsphingosine -> sphingosine cytosol + rtotal2coa c  (cytosol)
   Genes: Cers4 or Cers5 or Cers2 or Cers3 or Cers6 or Cers1

38. sphingosine kinase 2, EC 2.7.1.91
   atp c10h12n5o13p3 + sphingosine cytosol -> proton + adp c10h12n5o10p2 + sphingosine 1-phosphate  (cytosol)
   Genes: Sphk2 or Sphk1

39. sphinganine-1-phosphate palmitaldehyde-lyase
   sphingosine 1-phosphate -> ethanolamine phosphate c2h7no4p + hexadecenal  (cytosol)
   Genes: Sgpl1

40. hexadecanal:NADP+ delta2-oxidoreductase
   proton + nicotinamide adenine dinucleotide phosphate - reduced + hexadecenal -> nicotinamide adenine dinucleotide phosphate + hexadecanal c16h32o  (cytosol)

41. Sphingomyelin synthase (cho)
   phosphatidylcholine + n-acylsphingosine -> Diacylglycerol + sphingomyelin betaine  (cytosol)
   Genes: Sgms1 or Sgms2

42. Sphingomyelin Phosphodiesterase
   h2o + sphingomyelin betaine -> proton + n-acylsphingosine + choline phosphate c5h13no4p  (cytosol)
   Genes: Smpd3 or Smpd2 or Smpd4 or Smpd1 or Enpp7

43. Ceramide Glucosyltransferase, EC 2.4.1.80
   udpglucose + n-acylsphingosine -> proton + udp c9h11n2o12p2 + d-glucosyl-n-acylsphingosine  (cytosol)
   Genes: Ugcg

44. HMR_0715
   proton + o2 + nicotinamide adenine dinucleotide phosphate - reduced + dihydroceramide -> h2o + nicotinamide adenine dinucleotide phosphate + phytoceramide-pool  (cytosol)
   Genes: Degs2

45. Phytoceramide Amidohydrolase
   proton + h2o + phytoceramide-pool -> r total 2 position + phytosphingosine  (cytosol)
   Genes: Acer3 or Asah1 or Acer1 or Acer2 or Asah2

46. Ceramidase
   proton + h2o + dihydroceramide <-> sphinganine c18h40no2 + r total 2 position  (cytosol)
   Genes: Acer3 or Asah1 or Acer1 or Acer2 or Asah2

47. sphingolipid long chain base kinase (sphinganine), EC 2.7.1.91
   atp c10h12n5o13p3 + sphinganine c18h40no2 -> proton + adp c10h12n5o10p2 + sphinganine 1 phosphate c18h39no5p  (cytosol)
   Genes: Sphk2 or Sphk1

48. 3-sn-phosphatidate phosphohydrolase Sphingolipid metabolism EC:3.1.3.4
   h2o + sphinganine 1 phosphate c18h39no5p -> phosphate + sphinganine c18h40no2  (cytosol)
   Genes: Sgpp1 or Sgpp2

49. Sphingosine Kinase 1
   atp c10h12n5o13p3 + phytosphingosine -> proton + adp c10h12n5o10p2 + phytosphingosine-1-phosphate  (cytosol)
   Genes: Sphk1

50. Sphingosine-1-phosphate lyase
   h2o + sphingosine 1-phosphate -> proton + hexadecanoate (n-c16:0) + ethanolamine phosphate c2h7no4p  (endoplasmic reticulum)
   Genes: Sgpl1

51. sphingomyelin phosphodiesterase 3, neutral membrane (neutral sphingomyelinase II)
   h2o + sphingomyelin betaine -> proton + choline phosphate c5h13no4p + n-acylsphingosine  (lysosome)
   Genes: Smpd1

52. Ceramide glucosyltransferase
   udpglucose + n-acylsphingosine -> proton + udp c9h11n2o12p2 + d-glucosyl-n-acylsphingosine  (endoplasmic reticulum)
   Genes: Ugcg

53. HMR 0765
   d-glucosyl-n-acylsphingosine + udpgalactose -> proton + udp c9h11n2o12p2 + galactosyl glucosyl ceramide  (endoplasmic reticulum)
   Genes: Glt8d1 or B4galt7 or Pigv or Pigb or Pomgnt1 or B4galt1 or Uggt2 or Galntl5 or Galnt7 or B4galt2 or A4gnt or B4galt6 or Glt8d2 or B4galt4 or LOC100760777 or Stt3a or Uggt1 or B4galnt3 or Pigm or Ogt or Gbgt1 or B3gnt7 or B4galt5 or B4galt3 or B3galt2 or B3galnt2 or Poglut1 or Stt3b or B4galnt2 or Mgat5b or B3gnt2 or B3galt1 or Fut9 or Fut10 or B3gntl1 or B3gnt4 or B3gnt5 or B3gnt8 or B3gnt3 or Fut7 or B3galt5 or B3glct or Fut4 or Fut11 or B3gnt6 or LOC100761532 or Mgat4d or B3gnt9 or Alg1

Genes: Sgpl1, Kdsr, A4galt, Acer1, Acer3, Acer2, Arsa, Asah1, B3gnt3, Glb1, Cerk, Degs2, LOC100760423, Galc, Slc33a1, Gba1, Gla, Galns, Ctsa, Hexa, LOC100756663, LOC100756951, LOC100766960, Asah2, Cers4, Cers5, Cers2, Cers3, Cers6, Cers1, Glt8d1, B4galt7, Pigv, Pigb, Pomgnt1, B4galt1, Uggt2, Galntl5, Galnt7, B4galt2, A4gnt, B4galt6, Glt8d2, B4galt4, LOC100760777, Stt3a, Uggt1, B4galnt3, Pigm, Ogt, Gbgt1, B3gnt7, B4galt5, B4galt3, B3galt2, B3galnt2, Poglut1, Stt3b, B4galnt2, Mgat5b, B3gnt2, B3galt1, Fut9, Fut10, B3gntl1, B3gnt4, B3gnt5, B3gnt8, Fut7, B3galt5, B3glct, Fut4, Fut11, B3gnt6, LOC100761532, Mgat4d, B3gnt9, Alg1, Neu1, Neu2, Neu3, Sgpp1, Sgpp2, Sptlc1, Sptlc2, Sptlc3, St3gal5, Sphk2, Sphk1, Smpd1, Smpd3, Smpd2, Smpd4, Enpp7, Sgms1, Sgms2, St8sia1, Ugcg

Subsystem: SPHINGOLIPID METABOLISM